erythro-tetrahydrobiopterin biosynthesis I in an organism or community that the file does not name
Subsystem of BF (cumbof/muODE), a genome-scale metabolic model of an organism or community that the file does not name. It holds 5 reactions and 1 gene.

1. GTP 7,8-8,9-dihydrolase, EC 3.5.4.16
   H2O + GTP => 2 H+ + Formate + 7,8-Dihydroneopterin 3'-triphosphate  (cytosol)
   Genes: CR626927_1_3664

2. formamidopyrimidine nucleoside triphosphate amidohydrolase, EC 3.5.4.16
   H2O + Formamidopyrimidine nucleoside triphosphate <=> H+ + Formate + 2,5-Diaminopyrimidine nucleoside triphosphate  (cytosol)
   Genes: CR626927_1_3664

3. 2,5-Diaminopyrimidine nucleoside triphosphate mutase, EC 3.5.4.16
   2,5-Diaminopyrimidine nucleoside triphosphate <=> 2,5-Diamino-6-(5'-triphosphoryl-3',4'-trihydroxy-2'-oxopentyl)- amino-4-oxopyrimidine  (cytosol)
   Genes: CR626927_1_3664

4. 2-Amino-4-hydroxy-6-(erythro-1,2,3-trihydroxypropyl) dihydropteridine triphosphate hydrolase, EC 3.5.4.16
   2,5-Diamino-6-(5'-triphosphoryl-3',4'-trihydroxy-2'-oxopentyl)- amino-4-oxopyrimidine => H2O + 7,8-Dihydroneopterin 3'-triphosphate  (cytosol)
   Genes: CR626927_1_3664

5. GTP 8,9-hydrolase, EC 3.5.4.16
   H2O + GTP => H+ + Formamidopyrimidine nucleoside triphosphate  (cytosol)
   Genes: CR626927_1_3664